Cardiolipin Biosynthesis CL(8:0/12:0/i-16:0/a-21:0) (SMP0227429)

Organism: Homo sapiens
Category: Metabolite Pathway / Metabolic

Summary:
Cardiolipin (CL) is an important component of the inner mitochondrial membrane where it constitutes about 20% of the total lipid composition. It is essential for the optimal function of numerous enzymes that are involved in mitochondrial energy metabolism (Wikipedia). Cardiolipin biosynthesis occurs mainly in the mitochondria, but there also exists an alternative synthesis route for CDP-diacylglycerol that takes place in the endoplasmic reticulum. This second route may supplement this pathway. All membrane-localized enzymes are coloured dark green in the image. First, dihydroxyacetone phosphate (or glycerone phosphate) from glycolysis is used by the cytosolic enzyme glycerol-3-phosphate dehydrogenase [NAD(+)] to synthesize sn-glycerol 3-phosphate. Second, the mitochondrial outer membrane enzyme glycerol-3-phosphate acyltransferase esterifies an acyl-group to the sn-1 position of sn-glycerol 3-phosphate to form 1-acyl-sn-glycerol 3-phosphate (lysophosphatidic acid or LPA). Third, the enzyme 1-acyl-sn-glycerol-3-phosphate acyltransferase converts LPA into phosphatidic acid (PA or 1,2-diacyl-sn-glycerol 3-phosphate) by esterifying an acyl-group to the sn-2 position of the glycerol backbone. PA is then transferred to the inner mitochondrial membrane to continue cardiolipin synthesis. Fourth, magnesium-dependent phosphatidate cytidylyltransferase catalyzes the conversion of PA into CDP-diacylglycerol. Fifth, CDP-diacylglycerol--glycerol-3-phosphate 3-phosphatidyltransferase synthesizes phosphatidylglycerophosphate (PGP). Sixth, phosphatidylglycerophosphatase and protein-tyrosine phosphatase dephosphorylates PGP to form phosphatidylglycerol (PG). Last, cardiolipin synthase catalyzes the synthesis of cardiolipin by transferring a phosphatidyl group from a second CDP-diacylglycerol to PG. It requires a divalent metal cation cofactor.

Reactions among these elements:
1. Dihydroxyacetone phosphate + NADH => Glycerol 3-phosphate + NAD; catalysed by Glycerol-3-phosphate dehydrogenase [NAD(+)], cytoplasmic (GPD1)
2. Octanoyl-CoA + Glycerol 3-phosphate => Coenzyme A + LysoPA(8:0/0:0); catalysed by Glycerol-3-phosphate acyltransferase (GPAM)
3. LysoPA(8:0/0:0) + Lauroyl-CoA => Coenzyme A + PA(8:0/12:0); catalysed by 1-Acyl-sn-glycerol-3-phosphate acyltransferase epsilon

Proteins:
Glycerol-3-phosphate dehydrogenase [NAD(+)], cytoplasmic (GPD1, P21695); 1-Acyl-sn-glycerol-3-phosphate acyltransferase epsilon (AGPAT5, Q9NUQ2); Phosphatidate cytidylyltransferase 2 (CDS2, O95674); CDP-diacylglycerol--glycerol-3-phosphate 3-phosphatidyltransferase, mitochondrial (PGS1, Q32NB8); Phosphatidylglycerophosphatase and protein-tyrosine phosphatase 1 (PTPMT1, Q8WUK0); Cardiolipin synthase (CRLS1, Q9UJA2); Glycerol-3-phosphate acyltransferase

Genes in the diagram:
GPAM

Metabolites:
CDP-DG(i-16:0/a-21:0); Coenzyme A; Cytidine monophosphate; Cytidine triphosphate; Dihydroxyacetone phosphate; Glycerol 3-phosphate; Hydrogen Ion; Lauroyl-CoA; LysoPA(8:0/0:0); NAD; NADH; Octanoyl-CoA; PA(8:0/12:0); PG(16:0/16:0); Phosphate; Pyrophosphate; Water

References:
PMID 16678169, PMID 21173190, PMID 22409430, PMID 16460752, PMID 24549054, PMID 7772607, PMID 14702039, PMID 17974005